UMP biosynthesis I in an organism or community that the file does not name
Subsystem of filtered-Reactions.tbl (DriesClose/Validation-PaRMMoSaHN), a genome-scale metabolic model of an organism or community that the file does not name. It holds 5 reactions and 7 genes.

1. hydrogen-carbonate:L-glutamine amido-ligase (ADP-forming, carbamate-phosphorylating) (rxn00414_c0), EC 6.3.5.5, 2.7.2.9
   H2O + 2 ATP + L-Glutamine + H2CO3 => 2 H+ + 2 ADP + Phosphate + L-Glutamate + Carbamoylphosphate  (cytosol)
   Genes: (KMAKEL_05115 or KMAKEL_11735 or KMAKEL_12710) and KMAKEL_05120
   KEGG R00575; MetaNetX MNXR96485

2. Carbamoyl-phosphate:L-aspartate carbamoyltransferase (rxn01018_c0), EC 2.1.3.2
   Carbamoylphosphate + L-Aspartate <=> H+ + Phosphate + N-Carbamoyl-L-aspartate  (cytosol)
   Genes: KMAKEL_01635
   KEGG R01397; MetaNetX MNXR96080

3. (S)-Dihydroorotate amidohydrolase (rxn01465_c0), EC 3.5.2.3
   H2O + S-Dihydroorotate <=> H+ + N-Carbamoyl-L-aspartate  (cytosol)
   Genes: KMAKEL_02065
   KEGG R01993; MetaNetX MNXR97428

4. orotidine-5'-phosphate carboxy-lyase (UMP-forming) (rxn00710_c0), EC 4.1.1.23
   H+ + Orotidylic acid => CO2 + UMP  (cytosol)
   Genes: KMAKEL_02060
   KEGG R00965; MetaNetX MNXR102190

5. rxn07456 (rxn07456_c0), EC 6.3.5.5, 2.7.2.9
   NH3 + 2 ATP + H2CO3 => 2 H+ + 2 ADP + Phosphate + Carbamoylphosphate  (cytosol)
   Genes: (KMAKEL_05115 or KMAKEL_11735 or KMAKEL_12710) and KMAKEL_05120
   KEGG R07641; MetaNetX MNXR96486